Reactions with no subsystem in an organism or community that the file does not name
Subsystem of 2014_09_19_dead (marichards/methanococcus), a genome-scale metabolic model of an organism or community that the file does not name. It holds 206 reactions and 118 genes.

1. aminopeptidase
   H + H2O + met-L-ala-L ⇌ L-Methionine + L-Alanine  (cytosol)
   Genes: mmp1204 or mmp1444

2. aminopeptidase
   H2O + ala-L-Thr-L ⇌ L-Alanine + L-Threonine  (cytosol)
   Genes: mmp1204 or mmp1444

3. aminopeptidase
   H2O + ala-L-glu-L ⇌ L-Alanine + L-Glutamate  (cytosol)
   Genes: mmp1204 or mmp1444

4. aminopeptidase, EC 3.4.13.18
   H2O + L-alanylglycine ⇌ L-Alanine + Glycine  (cytosol)
   Genes: mmp1204 or mmp1444

5. aminopeptidase, EC 3.4.13.18
   H2O + gly-asp-L ⇌ L-Aspartate + Glycine  (cytosol)
   Genes: mmp1204 or mmp1444

6. Gly-Cys aminopeptidase, EC 3.4.11.2
   H2O + Gly-Cys ⇌ Glycine + L-Cysteine  (cytosol)
   Genes: mmp1204 or mmp1444

7. aminopeptidase
   H2O + gly-asn-L ⇌ Glycine + L-Asparagine  (cytosol)
   Genes: mmp1204 or mmp1444

8. Gly-Leu aminopeptidase, EC 3.4.11.2
   H2O + Gly-Leu ⇌ Glycine + L-Leucine  (cytosol)
   Genes: mmp1204 or mmp1444

9. aminopeptidase, EC 3.4.13.18
   H2O + Gly-Gln ⇌ Glycine + L-Glutamine  (cytosol)
   Genes: mmp1204 or mmp1444

10. Gly-Phe aminopeptidase, EC 3.4.11.2
   H2O + Gly-Phe ⇌ Glycine + L-Phenylalanine  (cytosol)
   Genes: mmp1204 or mmp1444

11. aminopeptidase
   H2O + gly-glu-L ⇌ Glycine + L-Glutamate  (cytosol)
   Genes: mmp1204 or mmp1444

12. Gly-Try aminopeptidase, EC 3.4.11.2
   H2O + Gly-Tyr ⇌ Glycine + L-Tyrosine  (cytosol)
   Genes: mmp1204 or mmp1444

13. aminopeptidase, EC 3.4.13.18
   H2O + Gly-Met ⇌ L-Methionine + Glycine  (cytosol)
   Genes: mmp1204 or mmp1444

14. acetyl-phosphate ammonia:thioredoxin disulfide, EC 1.21.4.2
   2 H + Reduced thioredoxin + Phosphate + Glycine → Oxidized thioredoxin + H2O + NH3 + Acetylphosphate  (cytosol)

15. Hydrogenobyrinate  <=> Hydrogenobyrinate a,c diamide
   H2O + 2 ATP + 2 L-Glutamine + Hydrogenobyrinate ⇌ 2 ADP + PPi + 2 L-Glutamate + Hydrogenobyrinate_diamide  (cytosol)
   Genes: mmp1478 or mmp1477 or mmp0028

16. 4-Hydroxy-L-glutamate:2-oxoglutarate aminotransferase, EC 2.6.1.23, 2.6.1.1
   2-Oxoglutarate + 4-Hydroxy-L-glutamate ⇌ L-Glutamate + 4-Hydroxy-2-oxoglutarate  (cytosol)
   Genes: mmp1396 or mmp1216 or mmp1072

17. aminopeptidase, EC 3.4.13.18
   H2O + Ala-Gln ⇌ L-Alanine + L-Glutamine  (cytosol)
   Genes: mmp1204 or mmp1444

18. aminopeptidase, EC 3.4.13.18
   H2O + ala-L-asp-L ⇌ L-Alanine + L-Aspartate  (cytosol)
   Genes: mmp1204 or mmp1444

19. aminopeptidase, EC 3.4.13.18
   H2O + Ala-His ⇌ L-Alanine + L-Histidine  (cytosol)
   Genes: mmp1204 or mmp1444

20. NCAIR synthetase and NCAIR mutase
   ATP + AIR + H2CO3 → H + Phosphate + 5'-Phosphoribosyl-4-carboxy-5-aminoimidazole + ADP  (cytosol)
   Genes: mmp0282

21. isohexadecanoyl-phosphatidate cytidylyltransferase, EC 2.7.7.41
   1_2-diisohexadecanoyl-sn-glycerol_3-phosphate + CTP ⇌ CDP-1_2-diisohexadecanoylglycerol + PPi  (cytosol)
   Genes: mmp1698

22. isohexadecanoyl-CDPdiacylglycerol-serine O-phosphatidyltransferase, EC 2.7.8.8
   L-Serine + CDP-1_2-diisohexadecanoylglycerol → H + CMP + Diisohexadecanoylphosphatidylserine  (cytosol)
   Genes: mmp1171

23. NAD kinase (dTTP), EC 2.7.1.23
   NAD + TTP ⇌ NADP + dTDP  (cytosol)
   Genes: mmp1489

24. myristoyl-lipoteichoic acid synthesis (n=24), linked, N-acetylglucosamine substituted, EC 2.7.8.-
   Myristoyllipoteichoic_acid_n=24__linked__unsubstituted + 24 UDP-N-acetylglucosamine ⇌ 24 UDP + Myristoyllipoteichoic_acid_n=24__linked__N-acetyl-D-glucosamine  (cytosol)
   Genes: mmp1423

25. FACOAL150(ISO), EC 6.2.1.3
   H + CoA + ATP + fa3 → PPi + AMP + Iso C150 CoA C36H60N7O17P3S1  (cytosol)
   Genes: mmp0566

26. Undecaprenyl-diphospho-N-acetylmuramoyl-(N-acetylglucosamine)-, EC 6.3.1.2
   ATP + NH3 + Undecaprenyl-diphospho-N-acetylmuramoyl-N-acetylglucosamine-L-ala-D-glu-meso-2-6-diaminopimeloyl-D-ala-D-ala → H + Phosphate + ADP + Undecaprenyl-diphospho-N-acetylmuramoyl-N-acetylglucosamine-L-alanyl-D-glutaminyl-meso-2_6-diaminopimeloyl-D-alanyl-D-alanine  (cytosol)
   Genes: mmp1206

27. Protein biosynthesis
   → Protein_biosynthesis  (cytosol)
   Genes: mmp1060 and mmp0326 and mmp0946 and mmp0575 and mmp0397 and mmp1592 and mmp1255 and mmp1011 and mmp1026 and mmp1474 and mmp0697 and mmp1510 and mmp0263 and mmp1614 and mmp0584 and mmp1496 and mmp0414 and mmp1616

28. anteisoheptadecanoyl-lipoteichoic acid synthesis (n=24), linked, N-acetylglucosamine substituted, EC 2.7.8.-
   24 UDP-N-acetylglucosamine + Anteisoheptadecanoyllipoteichoic_acid_n=24__linked__unsubstituted ⇌ 24 UDP + Anteisoheptadecanoyllipoteichoic_acid_n=24__linked__N-acetyl-D-glucosamine  (cytosol)
   Genes: mmp1423

29. 2-Acetolactate carboxy-lyase, EC 4.1.1.5
   H + ALCTT → CO2 + ACTN  (cytosol)
   Genes: mmp0613

30. DNA replication
   → DNA_replication  (cytosol)
   Genes: (mmp0402 or mmp1397) and mmp1516 and mmp0594 and mmp0956 and mmp1286 and mmp0970

31. succinate dehyrdogenase
   Ubiquinone-8 + FADH2 → FAD + Ubiquinol-8  (cytosol)
   Genes: mmp1277 and mmp1067

32. CDP-diacylglycerol synthetase (n-C14:1), EC 2.7.7.41
   CTP + 1_2-ditetradec-7-enoyl-sn-glycerol_3-phosphate ⇌ PPi + CDP-1_2-ditetradec-7-enoylglycerol  (cytosol)
   Genes: mmp1698

33. Phosphatidylserine syntase (n-C14:1), EC 2.7.8.8
   L-Serine + CDP-1_2-ditetradec-7-enoylglycerol → H + CMP + phosphatidylserine_ditetradec-7-enoyl  (cytosol)
   Genes: mmp1171

34. CDP-diacylglycerol synthetase (n-C16:0), EC 2.7.7.41
   CTP + 1_2-dihexadecanoyl-sn-glycerol_3-phosphate ⇌ PPi + CDP-1_2-dihexadecanoylglycerol  (cytosol)
   Genes: mmp1698

35. Phosphatidylserine syntase (n-C16:0), EC 2.7.8.8
   L-Serine + CDP-1_2-dihexadecanoylglycerol → H + CMP + phosphatidylserine_dihexadecanoyl  (cytosol)
   Genes: mmp1171

36. CDP-diacylglycerol synthetase (n-C18:1), EC 2.7.7.41
   CTP + 1_2-dioctadec-11-enoyl-sn-glycerol_3-phosphate ⇌ PPi + CDP-1_2-dioctadec-11-enoylglycerol  (cytosol)
   Genes: mmp1698

37. Phosphatidylserine syntase (n-C18:1), EC 2.7.8.8
   L-Serine + CDP-1_2-dioctadec-11-enoylglycerol → H + CMP + phosphatidylserine_dioctadec-11-enoyl  (cytosol)
   Genes: mmp1171

38. isohexadecanoyl-lipoteichoic acid synthesis (n=24), linked, N-acetylglucosamine substituted, EC 2.7.8.-
   24 UDP-N-acetylglucosamine + Isohexadecanoyllipoteichoic_acid_n=24__linked__unsubstituted ⇌ 24 UDP + Isohexadecanoyllipoteichoic_acid_n=24__linked__N-acetyl-D-glucosamine  (cytosol)
   Genes: mmp1423

39. stearoyl-lipoteichoic acid synthesis (n=24), linked, N-acetylglucosamine substituted, EC 2.7.8.-
   24 UDP-N-acetylglucosamine + Stearoyllipoteichoic_acid_n=24__linked__unsubstituted ⇌ 24 UDP + Stearoyllipoteichoic_acid_n=24__linked__N-acetyl-D-glucosamine  (cytosol)
   Genes: mmp1423

40. FACOAL160(ISO), EC 6.2.1.3
   H + CoA + ATP + fa6 → PPi + AMP + Iso C160 CoA C37H62N7O17P3S1  (cytosol)
   Genes: mmp0566

41. hydrogen peroxide reductase (thioredoxin), EC 1.11.1.-
   Reduced thioredoxin + H2O2 → Oxidized thioredoxin + 2 H2O  (cytosol)
   Genes: mmp1635 or mmp0958

42. isotetradecanoyl-phosphatidate cytidylyltransferase, EC 2.7.7.41
   CTP + 1_2-diisotetradecanoyl-sn-glycerol_3-phosphate ⇌ PPi + CDP-1_2-diisotetradecanoylglycerol  (cytosol)
   Genes: mmp1698

43. isotetradecanoyl-CDPdiacylglycerol-serine O-phosphatidyltransferase, EC 2.7.8.8
   L-Serine + CDP-1_2-diisotetradecanoylglycerol → H + CMP + Diisotetradecanoylphosphatidylserine  (cytosol)
   Genes: mmp1171

44. Formylmethanofuran:(NAD) oxidoreductase, EC 1.2.99.5
   H2O + Formylmethanofuran + Fdox*1 ⇌ H + CO2 + Methanofuran + Fdred*1  (cytosol)
   Genes: (mmp1244 and mmp1245 and mmp1246 and mmp1247 and mmp1248 and (mmp1249 or mmp0070)) or (mmp0508 and mmp0509 and mmp0510 and (mmp0511 or mmp0512))

45. RNA transcription
   → RNA_transcription  (cytosol)
   Genes: mmp1526 and mmp0323

46. FACOAL170(ISO), EC 6.2.1.3
   H + CoA + ATP + fa11 → PPi + AMP + Iso C170 CoA C38H64N7O17P3S1  (cytosol)
   Genes: mmp0566

47. isoheptadecanoyl-1-acylglycerol-3-phosphate O-acyltransferase, EC 2.3.1.51
   Iso C170 CoA C38H64N7O17P3S1 + 1-isoheptadecanoyl-sn-glycerol_3-phosphate → CoA + 1_2-diisoheptadecanoyl-sn-glycerol_3-phosphate  (cytosol)

48. isoheptadecanoyl-phosphatidate cytidylyltransferase, EC 2.7.7.41
   CTP + 1_2-diisoheptadecanoyl-sn-glycerol_3-phosphate ⇌ PPi + CDP-1_2-diisoheptadecanoylglycerol  (cytosol)
   Genes: mmp1698

49. isoheptadecanoyl-CDPdiacylglycerol-serine O-phosphatidyltransferase, EC 2.7.8.8
   L-Serine + CDP-1_2-diisoheptadecanoylglycerol → H + CMP + Diisoheptadecanoylphosphatidylserine  (cytosol)
   Genes: mmp1171

50. isoheptadecanoyl-phosphatidylserine decarboxylase, EC 4.1.1.65
   2 H + Diisoheptadecanoylphosphatidylserine → CO2 + Diisoheptadecanoylphosphatidylethanolamine  (cytosol)

51. isoheptadecanoyl-CDPdiacylglycerol:sn-glycerol-3-phosphate 3-phosphatidyltransferase, EC 2.7.8.5
   CDP-1_2-diisoheptadecanoylglycerol + Glycerol-3-phosphate → CMP + Diisoheptadecanoylphosphatidylglycerophosphate  (cytosol)

52. isoheptadecanoyl-Phosphatidylglycerophosphate phosphohydrolase, EC 3.1.3.27
   H2O + Diisoheptadecanoylphosphatidylglycerophosphate → H + Phosphate + Diisoheptadecanoylphosphatidylglycerol  (cytosol)
   Genes: mmp1631

53. isoheptadecanoyl-cardiolipin synthase
   2 Diisoheptadecanoylphosphatidylglycerol → Glycerol + Isoheptadecanoylcardiolipin_B._subtilis  (cytosol)

54. isoheptadecanoyl-glycerol-3-phosphate O-acyltransferase, EC 2.3.1.15
   Iso C170 CoA C38H64N7O17P3S1 + Glycerol-3-phosphate → CoA + 1-isoheptadecanoyl-sn-glycerol_3-phosphate  (cytosol)

55. CDP-diacylglycerol synthetase (n-C14:0), EC 2.7.7.41
   CTP + 1_2-ditetradecanoyl-sn-glycerol_3-phosphate ⇌ PPi + CDP-1_2-ditetradecanoylglycerol  (cytosol)
   Genes: mmp1698

56. Phosphatidylserine syntase (n-C14:0), EC 2.7.8.8
   L-Serine + CDP-1_2-ditetradecanoylglycerol → H + CMP + phosphatidylserine_ditetradecanoyl  (cytosol)
   Genes: mmp1171

57. FACOAL140(ISO), EC 6.2.1.3
   H + CoA + ATP + fa1 → PPi + AMP + Iso C140 CoA C35H58N7O17P3S1  (cytosol)
   Genes: mmp0566

58. FACOAL150(anteiso), EC 6.2.1.3
   H + CoA + ATP + fa4 → PPi + AMP + Anteiso C150 CoA C36H60N7O17P3S1  (cytosol)
   Genes: mmp0566

59. isopentadecanoyl-phosphatidate cytidylyltransferase, EC 2.7.7.41
   CTP + 1_2-diisopentadecanoyl-sn-glycerol_3-phosphate ⇌ PPi + CDP-1_2-diisopentadecanoylglycerol  (cytosol)
   Genes: mmp1698

60. isopentadecanoyl-CDPdiacylglycerol-serine O-phosphatidyltransferase, EC 2.7.8.8
   L-Serine + CDP-1_2-diisopentadecanoylglycerol → H + CMP + Diisopentadecanoylphosphatidylserine  (cytosol)
   Genes: mmp1171

61. palmitoyl-lipoteichoic acid synthesis (n=24), linked, N-acetylglucosamine substituted, EC 2.7.8.-
   24 UDP-N-acetylglucosamine + Palmitoyllipoteichoic_acid_n=24__linked__unsubstituted ⇌ 24 UDP + Palmitoyllipoteichoic_acid_n=24__linked__N-acetyl-D-glucosamine  (cytosol)
   Genes: mmp1423

62. isotetradecanoyl-lipoteichoic acid synthesis (n=24), linked, N-acetylglucosamine substituted, EC 2.7.8.-
   24 UDP-N-acetylglucosamine + Isotetradecanoyllipoteichoic_acid_n=24__linked__unsubstituted ⇌ 24 UDP + Isotetradecanoyllipoteichoic_acid_n=24__linked__N-acetyl-D-glucosamine  (cytosol)
   Genes: mmp1423

63. FACOAL170(anteiso), EC 6.2.1.3
   H + CoA + ATP + fa12 → PPi + AMP + Anteiso C170 CoA C38H64N7O17P3S1  (cytosol)
   Genes: mmp0566

64. anteisoheptadecanoyl-1-acylglycerol-3-phosphate O-acyltransferase, EC 2.3.1.51
   Anteiso C170 CoA C38H64N7O17P3S1 + 1-anteisoheptadecanoyl-sn-glycerol_3-phosphate → CoA + 1_2-dianteisoheptadecanoyl-sn-glycerol_3-phosphate  (cytosol)

65. anteisoheptadecanoyl-phosphatidate cytidylyltransferase, EC 2.7.7.41
   CTP + 1_2-dianteisoheptadecanoyl-sn-glycerol_3-phosphate ⇌ PPi + CDP-1_2-dianteisoheptadecanoylglycerol  (cytosol)
   Genes: mmp1698

66. anteisoheptadecanoyl-CDPdiacylglycerol-serine O-phosphatidyltransferase, EC 2.7.8.8
   L-Serine + CDP-1_2-dianteisoheptadecanoylglycerol → H + CMP + Dianteisoheptadecanoylphosphatidylserine  (cytosol)
   Genes: mmp1171

67. anteisoheptadecanoyl-phosphatidylserine decarboxylase, EC 4.1.1.65
   2 H + Dianteisoheptadecanoylphosphatidylserine → CO2 + Dianteisoheptadecanoylphosphatidylethanolamine  (cytosol)

68. anteisoheptadecanoyl-CDPdiacylglycerol:sn-glycerol-3-phosphate 3-phosphatidyltransferase, EC 2.7.8.5
   CDP-1_2-dianteisoheptadecanoylglycerol + Glycerol-3-phosphate → CMP + Dianteisoheptadecanoylphosphatidylglycerophosphate  (cytosol)

69. anteisoheptadecanoyl-Phosphatidylglycerophosphate phosphohydrolase, EC 3.1.3.27
   H2O + Dianteisoheptadecanoylphosphatidylglycerophosphate → H + Phosphate + Dianteisoheptadecanoylphosphatidylglycerol  (cytosol)
   Genes: mmp1631

70. anteisoheptadecanoyl-cardiolipin synthase
   2 Dianteisoheptadecanoylphosphatidylglycerol → Glycerol + Anteisoheptadecanoylcardiolipin_B._subtilis  (cytosol)

71. anteisoheptadecanoyl-glycerol-3-phosphate O-acyltransferase, EC 2.3.1.15
   Anteiso C170 CoA C38H64N7O17P3S1 + Glycerol-3-phosphate → CoA + 1-anteisoheptadecanoyl-sn-glycerol_3-phosphate  (cytosol)

72. isoheptadecanoyl-lipoteichoic acid synthesis (n=24), linked, N-acetylglucosamine substituted, EC 2.7.8.-
   24 UDP-N-acetylglucosamine + Isoheptadecanoyllipoteichoic_acid_n=24__linked__unsubstituted ⇌ 24 UDP + Isoheptadecanoyllipoteichoic_acid_n=24__linked__N-acetyl-D-glucosamine  (cytosol)
   Genes: mmp1423

73. Undecaprenyl-diphospho-N-acetylmuramoyl-(N-acetylglucosamine)-, EC 6.3.1.2
   ATP + NH3 + Undecaprenyl-diphospho-N-acetylmuramoyl-N-acetylglucosamine-L-alanyl-D-glutamyl-L-lysyl-D-alanyl-D-alanine → H + Phosphate + ADP + Undecaprenyl-diphospho-N-acetylmuramoyl-N-acetylglucosamine-L-alanyl-D-glutaminyl-L-lysyl-D-alanyl-D-alanine  (cytosol)
   Genes: mmp1206

74. cpd00155 phosphorylase, EC 2.4.1.1
   H + Phosphate + Glycogen ⇌ Glucose-1-phosphate + glycogenn-1  (cytosol)
   Genes: mmp1220

75. aminopeptidase
   H2O + gly-pro-L → H + Glycine + L-Proline  (cytosol)
   Genes: mmp1204 or mmp1444

76. aminopeptidase, EC 3.4.13.18
   H2O + Ala-Leu → L-Alanine + L-Leucine  (cytosol)
   Genes: mmp1204 or mmp1444

77. CDP-diacylglycerol synthetase (n-C12:0), EC 2.7.7.41
   CTP + 1_2-didodecanoyl-sn-glycerol_3-phosphate ⇌ PPi + CDP-1_2-didodecanoylglycerol  (cytosol)
   Genes: mmp1698

78. Phosphatidylserine syntase (n-C12:0), EC 2.7.8.8
   L-Serine + CDP-1_2-didodecanoylglycerol → H + CMP + phosphatidylserine_didodecanoyl  (cytosol)
   Genes: mmp1171

79. fatty-acid--CoA ligase (octadecenoate), EC 6.2.1.3
   H + CoA + ATP + octadecenoate → PPi + AMP + Octadecenoyl-CoA  (cytosol)
   Genes: mmp0566

80. Fatty acid oxidation (double bond on odd num. carbon), peroxisomal
   8 CoA + 8 H2O + 8 NAD + 7 O2 + Octadecenoyl-CoA → 8 H + 9 Acetyl-CoA + 8 NADH + 7 H2O2  (cytosol)

81. rxn05938, EC 1.2.7.1
   H + CO2 + Acetyl-CoA + Fdred*2 ⇌ CoA + Pyruvate + Fdox*2  (cytosol)
   Genes: mmp1504 and mmp1502 and mmp1505 and mmp1507 and mmp1503 and mmp1506

82. 2-oxoglutarate synthase (rev), EC 1.2.7.3
   H + CO2 + Succinyl-CoA + Fdred*2 ⇌ CoA + 2-Oxoglutarate + Fdox*2  (cytosol)
   Genes: mmp1687 and mmp1316 and mmp0003 and mmp1315

83. Carbon monoxide dehydrogenase
   2 H + CO2 + CoA + 5-Methyl-H4MPT + Fdred*2 ⇌ Acetyl-CoA + H2O + H4MPT + Fdox*2  (cytosol)
   Genes: mmp0979 and mmp0980 and mmp0981 and mmp0982 and mmp0983 and mmp0984 and mmp0985

84. b-ketoacyl synthetase (n-C14:0), EC 2.3.1.41
   17 H + Acetyl-CoA + 12 NADPH + 6 Malonyl-CoA → 6 CO2 + 7 CoA + 5 H2O + 12 NADP + Myristic_acid  (cytosol)

85. fatty acid synthase (n-C16:0), EC 2.3.1.85
   3 H + 2 NADPH + Myristic_acid + Malonyl-CoA → CO2 + CoA + H2O + 2 NADP + Palmitate  (cytosol)

86. fatty acid synthase (n-C18:0), EC 2.3.1.85
   3 H + 2 NADPH + Palmitate + Malonyl-CoA → CO2 + CoA + H2O + 2 NADP + Octadecanoate (n-C18:0)  (cytosol)

87. Lysophospholipase L2 (2-acylglycerophosphotidate, n-C18:0), EC 3.1.1.5
   H + Octadecanoate (n-C18:0) + Glycerol-3-phosphate → H2O + 2-octadecanoyl-sn-glycerol_3-phosphate  (cytosol)

88. Phospholipase A1 (phosphatidate, n-C18:0) (periplasm), EC 3.1.1.32
   H + Octadecanoate (n-C18:0) + 2-octadecanoyl-sn-glycerol_3-phosphate → H2O + 1_2-dioctadecanoyl-sn-glycerol_3-phosphate  (cytosol)
   Genes: mmp0276

89. CDP-diacylglycerol synthetase (n-C18:0), EC 2.7.7.41
   CTP + 1_2-dioctadecanoyl-sn-glycerol_3-phosphate ⇌ PPi + CDP-1_2-dioctadecanoylglycerol  (cytosol)
   Genes: mmp1698

90. Phosphatidylserine syntase (n-C18:0), EC 2.7.8.8
   L-Serine + CDP-1_2-dioctadecanoylglycerol → H + CMP + phosphatidylserine_dioctadecanoyl  (cytosol)
   Genes: mmp1171

91. Phosphatidylserine decarboxylase (n-C18:0), EC 4.1.1.65
   2 H + phosphatidylserine_dioctadecanoyl → CO2 + phosphatidylethanolamine_dioctadecanoyl  (cytosol)

92. Phosphatidylglycerol synthase (n-C18:0), EC 2.7.8.5
   CDP-1_2-dioctadecanoylglycerol + Glycerol-3-phosphate → CMP + Phosphatidylglycerophosphate_dioctadecanoyl  (cytosol)

93. phosphatidylglycerol phosphate phosphatase (n-C18:0), EC 3.1.3.27
   H2O + Phosphatidylglycerophosphate_dioctadecanoyl → H + Phosphate + Phosphatidylglycerol_dioctadecanoyl  (cytosol)
   Genes: mmp1631

94. stearoyl-cardiolipin synthase
   2 Phosphatidylglycerol_dioctadecanoyl → Glycerol + Stearoylcardiolipin_B._subtilis  (cytosol)

95. fatty acid synthase (n-C14:0), EC 2.3.1.85
   CO2 + CoA + H2O + 2 NADP + Myristic_acid → 3 H + 2 NADPH + ddca + Malonyl-CoA  (cytosol)

96. acyl-[acyl-carrier-protein] synthetase  (n-C12:0), EC 6.2.1.20
   H + ATP + ACP + ddca → PPi + AMP + Dodecanoyl-ACP  (cytosol)

97. 3-hydroxy-myristoyl-ACP synthesis
   2 H + NADPH + Malonyl-acyl-carrierprotein- + Dodecanoyl-ACP → CO2 + NADP + ACP + HMA  (cytosol)

98. C180SN
   7 CO2 + 8 H2O + 16 NADP + 7 ACP + Octadecanoyl-ACP → 23 H + 16 NADPH + 7 Malonyl-acyl-carrierprotein- + Acetoacetyl-ACP  (cytosol)

99. 5-methyl-hexanoyl-ACP:malonyl-[acyl-carrier-protein] C-acyltransferase (decarboxylating), EC 2.3.1.0
   H + 5-methyl-hexanoyl-ACP + Malonyl-acyl-carrierprotein- → CO2 + ACP + 7-methyl-3-oxo-octanoyl-ACP  (cytosol)
   Genes: mmp1211

100. 7-methyl-3-oxo-octanoyl-ACP:NADP+ oxidoreductase, EC 1.1.1.0
   H + NADPH + 7-methyl-3-oxo-octanoyl-ACP → NADP + 7-methyl-3-hydroxy-octanoyl-ACP  (cytosol)

101. 7-methyl-3-hydroxy-octanoyl-ACP hydro-lyase, EC 4.2.1.0
   7-methyl-3-hydroxy-octanoyl-ACP → H2O + 7-methyl-trans-oct-2-enoyl-ACP  (cytosol)

102. 7-methyl-trans-oct-2-enoyl-ACP:NADP+ oxidoreductase (A-specific), EC 1.3.1.0
   H + NADPH + 7-methyl-trans-oct-2-enoyl-ACP → NADP + 7-methyl-octanoyl-ACP  (cytosol)

103. 7-methyl-octanoyl-ACP:malonyl-[acyl-carrier-protein] C-acyltransferase (decarboxylating), EC 2.3.1.0
   H + Malonyl-acyl-carrierprotein- + 7-methyl-octanoyl-ACP → CO2 + ACP + 9-methyl-3-oxo-decanoyl-ACP  (cytosol)
   Genes: mmp1211

104. 9-methyl-3-oxo-decanoyl-ACP:NADP+ oxidoreductase, EC 1.1.1.0
   H + NADPH + 9-methyl-3-oxo-decanoyl-ACP → NADP + 9-methyl-3-hydroxy-decanoyl-ACP  (cytosol)

105. 9-methyl-3-hydroxy-decanoyl-ACP hydro-lyase, EC 4.2.1.0
   9-methyl-3-hydroxy-decanoyl-ACP → H2O + 9-methyl-trans-dec-2-enoyl-ACP  (cytosol)

106. 9-methyl-trans-dec-2-enoyl-ACP:NADP+ oxidoreductase (A-specific), EC 1.3.1.0
   H + NADPH + 9-methyl-trans-dec-2-enoyl-ACP → NADP + 9-methyl-decanoyl-ACP  (cytosol)

107. 9-methyl-decanoyl-ACP:malonyl-[acyl-carrier-protein] C-acyltransferase (decarboxylating), EC 2.3.1.0
   H + Malonyl-acyl-carrierprotein- + 9-methyl-decanoyl-ACP → CO2 + ACP + 11-methyl-3-oxo-dodecanoyl-ACP  (cytosol)
   Genes: mmp1211

108. 11-methyl-3-oxo-dodecanoyl-ACP:NADP+ oxidoreductase, EC 1.1.1.0
   H + NADPH + 11-methyl-3-oxo-dodecanoyl-ACP → NADP + 11-methyl-3-hydroxy-dodecanoyl-ACP  (cytosol)

109. 11-methyl-3-hydroxy-dodecanoyl-ACP hydro-lyase, EC 4.2.1.0
   11-methyl-3-hydroxy-dodecanoyl-ACP → H2O + 11-methyl-trans-dodec-2-enoyl-ACP  (cytosol)

110. 11-methyl-trans-dodec-2-enoyl-ACP:NADP+ oxidoreductase (A-specific), EC 1.3.1.0
   H + NADPH + 11-methyl-trans-dodec-2-enoyl-ACP → NADP + 11-methyl-dodecanoyl-ACP  (cytosol)

111. 11-methyl-dodecanoyl-ACP:malonyl-[acyl-carrier-protein] C-acyltransferase (decarboxylating), EC 2.3.1.0
   H + Malonyl-acyl-carrierprotein- + 11-methyl-dodecanoyl-ACP → CO2 + ACP + 13-methyl-3-oxo-tetra-decanoyl-ACP  (cytosol)
   Genes: mmp1211

112. 13-methyl-3-oxo-tetra-decanoyl-ACP:NADP+ oxidoreductase, EC 1.1.1.0
   H + NADPH + 13-methyl-3-oxo-tetra-decanoyl-ACP → NADP + 13-methyl-3-hydroxy-tetra-decanoyl-ACP  (cytosol)

113. 13-methyl-3-hydroxy-tetra-decanoyl-ACP hydro-lyase, EC 4.2.1.0
   13-methyl-3-hydroxy-tetra-decanoyl-ACP → H2O + 13-methyl-trans-tetra-dec-2-enoyl-ACP  (cytosol)

114. 13-methyl-trans-tetra-dec-2-enoyl-ACP:NADP+ oxidoreductase (A-specific), EC 1.3.1.0
   H + NADPH + 13-methyl-trans-tetra-dec-2-enoyl-ACP → NADP + 13-methyl-tetra-decanoyl-ACP  (cytosol)

115. 13-methyl-tetra-decanoyl-ACP:malonyl-[acyl-carrier-protein] C-acyltransferase (decarboxylating), EC 2.3.1.0
   H + Malonyl-acyl-carrierprotein- + 13-methyl-tetra-decanoyl-ACP → CO2 + ACP + 15-methyl-3-oxo-hexa-decanoyl-ACP  (cytosol)
   Genes: mmp1211

116. 15-methyl-3-oxo-hexa-decanoyl-ACP:NADP+ oxidoreductase, EC 1.1.1.0
   H + NADPH + 15-methyl-3-oxo-hexa-decanoyl-ACP → NADP + 15-methyl-3-hydroxy-hexa-decanoyl-ACP  (cytosol)

117. 15-methyl-3-hydroxy-hexa-decanoyl-ACP hydro-lyase, EC 4.2.1.0
   15-methyl-3-hydroxy-hexa-decanoyl-ACP → H2O + 15-methyl-trans-hexa-dec-2-enoyl-ACP  (cytosol)

118. 15-methyl-trans-hexa-dec-2-enoyl-ACP:NAD+ oxidoreductase (A-specific), EC 1.3.1.0
   H + NADH + 15-methyl-trans-hexa-dec-2-enoyl-ACP → NAD + 15-methyl-hexa-decanoyl-ACP  (cytosol)

119. 15-methyl-hexa-decanoyl-ACP:[acyl-carrier-protein] transferase, EC 2.3.1.0
   CoA + 15-methyl-hexa-decanoyl-ACP → Iso C170 CoA C38H64N7O17P3S1 + ACP  (cytosol)

120. 2-methylbutanoyl-CoA:[acyl-carrier-protein] transferase, EC 2.3.1.0
   ACP + 2-Methylbutyryl-CoA → CoA + 2-methylbutyryl-ACP  (cytosol)

121. 4-methyl-3-oxo-hexanoyl-ACP:malonyl-[acyl-carrier-protein] C-acyltransferase (decarboxylating), EC 2.3.1.0
   H + Malonyl-acyl-carrierprotein- + 2-methylbutyryl-ACP → CO2 + ACP + 4-methyl-3-oxo-hexanoyl-ACP  (cytosol)
   Genes: mmp1211

122. 4-methyl-3-oxo-hexanoyl-ACP:NADP+ oxidoreductase, EC 1.1.1.0
   H + NADPH + 4-methyl-3-oxo-hexanoyl-ACP → NADP + 4-methyl-3-hydroxy-hexanoyl-ACP  (cytosol)

123. 4-methyl-3-hydroxy-hexanoyl-ACP hydro-lyase, EC 4.2.1.0
   4-methyl-3-hydroxy-hexanoyl-ACP → H2O + 4-methyl-trans-hex-2-enoyl-ACP  (cytosol)

124. 4-methyl-trans-hex-2-enoyl-ACP:NADP+ oxidoreductase (A-specific), EC 1.3.1.0
   H + NADPH + 4-methyl-trans-hex-2-enoyl-ACP → NADP + 4-methyl-hexanoyl-ACP  (cytosol)

125. 4-methyl-hexanoyl-ACP:malonyl-[acyl-carrier-protein] C-acyltransferase (decarboxylating), EC 2.3.1.0
   H + Malonyl-acyl-carrierprotein- + 4-methyl-hexanoyl-ACP → CO2 + ACP + 6-methyl-3-oxo-octanoyl-ACP  (cytosol)
   Genes: mmp1211

126. 6-methyl-3-oxo-octanoyl-ACP:NADP+ oxidoreductase, EC 1.1.1.0
   H + NADPH + 6-methyl-3-oxo-octanoyl-ACP → NADP + 6-methyl-3-hydroxy-octanoyl-ACP  (cytosol)

127. 6-methyl-3-hydroxy-octanoyl-ACP hydro-lyase, EC 4.2.1.0
   6-methyl-3-hydroxy-octanoyl-ACP → H2O + 6-methyl-trans-oct-2-enoyl-ACP  (cytosol)

128. 6-methyl-trans-oct-2-enoyl-ACP:NADP+ oxidoreductase (A-specific), EC 1.3.1.0
   H + NADPH + 6-methyl-trans-oct-2-enoyl-ACP → NADP + 6-methyl-octanoyl-ACP  (cytosol)

129. 6-methyl-octanoyl-ACP:malonyl-[acyl-carrier-protein] C-acyltransferase (decarboxylating), EC 2.3.1.0
   H + Malonyl-acyl-carrierprotein- + 6-methyl-octanoyl-ACP → CO2 + ACP + 8-methyl-3-oxo-decanoyl-ACP  (cytosol)
   Genes: mmp1211

130. 8-methyl-3-oxo-decanoyl-ACP:NADP+ oxidoreductase, EC 1.1.1.0
   H + NADPH + 8-methyl-3-oxo-decanoyl-ACP → NADP + 8-methyl-3-hydroxy-decanoyl-ACP  (cytosol)

131. 8-methyl-3-hydroxy-decanoyl-ACP hydro-lyase, EC 4.2.1.0
   8-methyl-3-hydroxy-decanoyl-ACP → H2O + 8-methyl-trans-dec-2-enoyl-ACP  (cytosol)

132. 8-methyl-trans-dec-2-enoyl-ACP:NADP+ oxidoreductase (A-specific), EC 1.3.1.0
   H + NADPH + 8-methyl-trans-dec-2-enoyl-ACP → NADP + 8-methyl-decanoyl-ACP  (cytosol)

133. 8-methyl-decanoyl-ACP:malonyl-[acyl-carrier-protein] C-acyltransferase (decarboxylating), EC 2.3.1.0
   H + Malonyl-acyl-carrierprotein- + 8-methyl-decanoyl-ACP → CO2 + ACP + 10-methyl-3-oxo-dodecanoyl-ACP  (cytosol)
   Genes: mmp1211

134. 10-methyl-3-oxo-dodecanoyl-ACP:NADP+ oxidoreductase, EC 1.1.1.0
   H + NADPH + 10-methyl-3-oxo-dodecanoyl-ACP → NADP + 10-methyl-3-hydroxy-dodecanoyl-ACP  (cytosol)

135. 10-methyl-3-hydroxy-dodecanoyl-ACP hydro-lyase, EC 4.2.1.0
   10-methyl-3-hydroxy-dodecanoyl-ACP → H2O + 10-methyl-trans-dodec-2-enoyl-ACP  (cytosol)

136. 10-methyl-trans-dodec-2-enoyl-ACP:NADP+ oxidoreductase (A-specific), EC 1.3.1.0
   H + NADPH + 10-methyl-trans-dodec-2-enoyl-ACP → NADP + 10-methyl-dodecanoyl-ACP  (cytosol)

137. 10-methyl-dodecanoyl-ACP:malonyl-[acyl-carrier-protein] C-acyltransferase (decarboxylating), EC 2.3.1.0
   H + Malonyl-acyl-carrierprotein- + 10-methyl-dodecanoyl-ACP → CO2 + ACP + 12-methyl-3-oxo-tetra-decanoyl-ACP  (cytosol)
   Genes: mmp1211

138. 12-methyl-3-oxo-tetra-decanoyl-ACP:NADP+ oxidoreductase, EC 1.1.1.0
   H + NADPH + 12-methyl-3-oxo-tetra-decanoyl-ACP → NADP + 12-methyl-3-hydroxy-tetra-decanoyl-ACP  (cytosol)

139. 12-methyl-3-hydroxy-tetra-decanoyl-ACP hydro-lyase, EC 4.2.1.0
   12-methyl-3-hydroxy-tetra-decanoyl-ACP → H2O + 12-methyl-trans-tetra-dec-2-enoyl-ACP  (cytosol)

140. 12-methyl-trans-tetra-dec-2-enoyl-ACP:NADP+ oxidoreductase (A-specific), EC 1.3.1.0
   H + NADPH + 12-methyl-trans-tetra-dec-2-enoyl-ACP → NADP + 12-methyl-tetra-decanoyl-ACP  (cytosol)

141. 12-methyl-tetra-decanoyl-ACP:malonyl-[acyl-carrier-protein] C-acyltransferase (decarboxylating), EC 2.3.1.0
   H + Malonyl-acyl-carrierprotein- + 12-methyl-tetra-decanoyl-ACP → CO2 + ACP + 14-methyl-3-oxo-hexa-decanoyl-ACP  (cytosol)
   Genes: mmp1211

142. 14-methyl-3-oxo-hexa-decanoyl-ACP:NADP+ oxidoreductase, EC 1.1.1.0
   H + NADPH + 14-methyl-3-oxo-hexa-decanoyl-ACP → NADP + 14-methyl-3-hydroxy-hexa-decanoyl-ACP  (cytosol)

143. 14-methyl-3-hydroxy-hexa-decanoyl-ACP hydro-lyase, EC 4.2.1.0
   14-methyl-3-hydroxy-hexa-decanoyl-ACP → H2O + 14-methyl-trans-hexa-dec-2-enoyl-ACP  (cytosol)

144. 14-methyl-trans-hexa-dec-2-enoyl-ACP:NAD+ oxidoreductase (A-specific), EC 1.3.1.0
   H + NADH + 14-methyl-trans-hexa-dec-2-enoyl-ACP → NAD + 14-methyl-hexa-decanoyl-ACP  (cytosol)

145. 14-methyl-hexa-decanoyl-ACP:[acyl-carrier-protein] transferase, EC 2.3.1.0
   CoA + 14-methyl-hexa-decanoyl-ACP → Anteiso C170 CoA C38H64N7O17P3S1 + ACP  (cytosol)

146. tetradecanoyl-ACP:[acyl-carrier-protein] transferase, EC 2.3.1.1
   Myristoyl-CoA + ACP → CoA + Myristoyl-ACP  (cytosol)

147. 3-methylbutanoyl-CoA:[acyl-carrier-protein] transferase, EC 2.3.1.0
   ACP + Isovaleryl-CoA → CoA + isovaleryl-ACP  (cytosol)

148. 3-methylbutanoyl-ACP:malonyl-[acyl-carrier-protein] C-acyltransferase (decarboxylating), EC 2.3.1.0
   H + Malonyl-acyl-carrierprotein- + isovaleryl-ACP → CO2 + ACP + 5-methyl-3-oxo-hexanoyl-ACP  (cytosol)
   Genes: mmp1211

149. 5-methyl-3-oxo-hexanoyl-ACP:NADP+ oxidoreductase, EC 1.1.1.0
   H + NADPH + 5-methyl-3-oxo-hexanoyl-ACP → NADP + 5-methyl-3-hydroxy-hexanoyl-ACP  (cytosol)

150. 5-methyl-3-hydroxy-hexanoyl-ACP hydro-lyase, EC 4.2.1.0
   5-methyl-3-hydroxy-hexanoyl-ACP → H2O + 5-methyl-trans-hex-2-enoyl-ACP  (cytosol)

151. 5-methyl-trans-hex-2-enoyl-ACP:NADP+ oxidoreductase (A-specific), EC 1.3.1.0
   H + NADPH + 5-methyl-trans-hex-2-enoyl-ACP → NADP + 5-methyl-hexanoyl-ACP  (cytosol)

152. indolepyruvate ferredoxin oxidoreductase
   CoA + Fdox*2 + Indole-3-pyruvate ⇌ H + CO2 + Fdred*2 + S-2-(indol-3-yl)acetyl-CoA  (cytosol)
   Genes: (mmp0315 and mmp0316) or (mmp0713 and mmp0714)

153. 2-Acetolactate pyruvate-lyase (carboxylating), EC 2.2.1.6
   ALCTT + TPP ⇌ Pyruvate + 2-Hydroxyethyl-ThPP  (cytosol)
   Genes: mmp0651 and mmp0650

154. (S)-2-Aceto-2-hydroxybutanoate pyruvate-lyase (carboxylating), EC 2.2.1.6
   2-Hydroxyethyl-ThPP + 2-Oxobutyrate ⇌ 2-Aceto-2-hydroxybutanoate + TPP  (cytosol)
   Genes: mmp0651 and mmp0650

155. isochorismate:2-oxoglutarate:cyclodienyltransferase(decarboxylating,, EC 2.5.1.64, 4.1.1.71, 4.1.3.-
   CO2 + Pyruvate + SHCHC → H + 2-Oxoglutarate + Isochorismate  (cytosol)

156. anteisopentadecanoyl-lipoteichoic acid synthesis (n=24), linked, N-acetylglucosamine substituted, EC 2.7.8.-
   24 UDP-N-acetylglucosamine + Anteisopentadecanoyllipoteichoic_acid_n=24__linked__unsubstituted ⇌ 24 UDP + Anteisopentadecanoyllipoteichoic_acid_n=24__linked__N-acetyl-D-glucosamine  (cytosol)
   Genes: mmp1423

157. anteisopentadecanoyl-phosphatidate cytidylyltransferase, EC 2.7.7.41
   CTP + 1_2-dianteisopentadecanoyl-sn-glycerol_3-phosphate ⇌ CDP-1_2-dianteisopentadecanoylglycerol + PPi  (cytosol)
   Genes: mmp1698

158. anteisopentadecanoyl-CDPdiacylglycerol-serine O-phosphatidyltransferase, EC 2.7.8.8
   L-Serine + CDP-1_2-dianteisopentadecanoylglycerol → H + Dianteisopentadecanoylphosphatidylserine + CMP  (cytosol)
   Genes: mmp1171

159. CDP-diacylglycerol synthetase (n-C16:1), EC 2.7.7.41
   CTP + 1_2-dihexadec-9-enoyl-sn-glycerol_3-phosphate ⇌ PPi + CDP-1_2-dihexadec-9-enoylglycerol  (cytosol)
   Genes: mmp1698

160. Phosphatidylserine syntase (n-C16:1), EC 2.7.8.8
   L-Serine + CDP-1_2-dihexadec-9-enoylglycerol → H + CMP + phosphatidylserine_dihexadec-9-enoyl  (cytosol)
   Genes: mmp1171

161. fatty-acid--CoA ligase (hexadecenoate), peroxisomal, EC 6.2.1.3
   H + CoA + ATP + hexadecenoate → PPi + AMP + Hexadecenoyl-CoA  (cytosol)
   Genes: mmp0566

162. isopentadecanoyl-lipoteichoic acid synthesis (n=24), linked, N-acetylglucosamine substituted, EC 2.7.8.-
   24 UDP-N-acetylglucosamine + Isopentadecanoyllipoteichoic_acid_n=24__linked__unsubstituted ⇌ 24 UDP + Isopentadecanoyllipoteichoic_acid_n=24__linked__N-acetyl-D-glucosamine  (cytosol)
   Genes: mmp1423

163. rxn04132
   H2O + 5-Hydroxyisourate → CO2 + R-Allantoin  (cytosol)

164. rxn04133
   H2O + 5-Hydroxyisourate → CO2 + Allantoin  (cytosol)

165. adenylate kinase (Inorganic triphosphate), EC 2.7.4.3
   H + AMP + Triphosphate → ADP + PPi  (cytosol)

166. FMN-dependent monooxygenase (taurine), EC 1.14.14.5
   O2 + Taurine + FMNH2 → Sulfite + H2O + Aminoacetaldehyde + FMN  (cytosol)
   Genes: mmp0058

167. aldehyde dehydrogenase (aminoacetaldehyde, NAD)
   H2O + NAD + Aminoacetaldehyde → 2 H + NADH + Glycine  (cytosol)
   Genes: mmp1487

168. D-Glucose-1-phosphate:riboflavin 5'-phosphotransferase, EC 2.7.1.42
   FMN + (2R,3S,4R,5R)-2,3,4,5,6-pentahydroxyhexanal → Riboflavin + Glucose-1-phosphate  (cytosol)

169. LPS heptose kinase I (LPS core synthesis), EC 2.7.-.-
   ATP + heptosyl-heptosyl-kdo2-lipidA → ADP + phospho-heptosyl-heptosyl-kdo2-lipidA  (cytosol)

170. heptosyltransferase III (LPS core synthesis), EC 2.4.1.-
   ADP-L-glycero-D-manno-heptose + phospho-heptosyl-heptosyl-kdo2-lipidA → ADP + heptosyl-phospho-heptosyl-heptosyl-kdo2-lipidA  (cytosol)

171. LPS heptose kinase II (LPS core synthesis)
   ATP + heptosyl-phospho-heptosyl-heptosyl-kdo2-lipidA → ADP + phospho-heptosyl-phospho-heptosyl-heptosyl-kdo2-lipidA  (cytosol)

172. 3-deoxy-D-manno-octulosonic acid transferase III (LPS core biosynthesis)
   CMP-KDO + phospho-heptosyl-phospho-heptosyl-heptosyl-kdo2-lipidA → CMP + kdo-phospho-heptosyl-phospho-heptosyl-heptosyl-kdo2-lipidA  (cytosol)

173. rhamnosyltransferase I (LPS core biosynthesis)
   dTDP-rhamnose + kdo-phospho-heptosyl-phospho-heptosyl-heptosyl-kdo2-lipidA → dTDP + inner_core_oligosaccharide_lipid_A  (cytosol)

174. glucosyltransferase I (LPS core synthesis), EC 2.4.1.-
   UDP-glucose + inner_core_oligosaccharide_lipid_A → UDP + glucosyl-inner_core_oligosaccharide_lipid_A  (cytosol)
   Genes: mmp1293

175. galactosyltransferase I (LPS core synthesis), EC 2.4.1.-
   UDP-glucose + glucosyl-inner_core_oligosaccharide_lipid_A → UDP + galactosyl-glucosyl-inner_core_oligosaccharide_lipid_A  (cytosol)

176. glucosyltransferase II (LPS core synthesis), EC 2.4.1.-
   UDP-glucose + galactosyl-glucosyl-inner_core_oligosaccharide_lipid_A → UDP + glucosyl-galactosyl-glucosyl-inner_core_oligosaccharide_lipid_A  (cytosol)

177. glucosyltransferase III (LPS core synthesis), EC 2.4.1.-
   UDP-glucose + glucosyl-galactosyl-glucosyl-inner_core_oligosaccharide_lipid_A → UDP + glucosyl-glucosyl-galactosyl-glucosyl-inner_core_oligosaccharide_lipid_A  (cytosol)

178. heptosyltransferase IV (LPS core synthesis), EC 2.4.1.56
   ADP-L-glycero-D-manno-heptose + glucosyl-glucosyl-galactosyl-glucosyl-inner_core_oligosaccharide_lipid_A → ADP + core_oligosaccharide_lipid_A  (cytosol)
   Genes: mmp0356

179. guanylate kinase (GMP:dATP), EC 2.7.4.8
   dATP + GMP → dADP + GDP  (cytosol)

180. 2-octaprenyl-6-methoxyphenol hydroxylase
   O2 + 2-Octaprenyl-6-methoxyphenol → H2O + 2-Octaprenyl-6-methoxy-1_4-benzoquinone  (cytosol)

181. Peptidoglycan subunit synthesis
   Undecaprenyl-diphospho-N-acetylmuramoyl-N-acetylglucosamine-L-ala-D-glu-meso-2-6-diaminopimeloyl-D-ala-D-ala + Peptidoglycan_polymer_n-1_subunits → Bactoprenyl_diphosphate + Peptidoglycan_polymer_n_subunits  (cytosol)

182. Adenosine 3',5'-bisphosphate 3'(2')-phosphohydrolase, EC 3.1.3.7
   H2O + Adenosine_3-5-bisphosphate → H + Phosphate + AMP  (cytosol)

183. 2-octaprenylphenol hydroxylase
   O2 + 2 2-Octaprenylphenol → 2 2-Octaprenyl-6-hydroxyphenol  (cytosol)

184. 2,3-diketo-5-methylthio-1-phosphopentane degradation reaction
   3 H2O + 2 NAD + 2_3-diketo5-methylthio-1-phosphopentane → 5 H + Phosphate + Formate + 2 NADH + 4-methylthio_2-oxobutyrate  (cytosol)

185. Formate dehydrogenase
   H + Formate + Coenzyme_F420 ⇌ CO2 + Reduced_coenzyme_F420  (cytosol)
   Genes: (mmp0138 and mmp0139) or (mmp1297 and mmp1298)

186. Formate-utilizing heterodisulfide reductase
   2 Formate + CoM-S-S-CoB + Fdox*1 → 2 CO2 + CoM + HTP + Fdred*1  (cytosol)
   Genes: ((mmp0825 or mmp1697) and ((mmp1053 and mmp1054) or (mmp1155 and mmp1154))) and ((mmp0138 and mmp0139) or (mmp1297 and mmp1298))

187. Succinate oxidoreductase
   Fumarate + CoM + HTP → Succinate + CoM-S-S-CoB  (cytosol)
   Genes: mmp1277 and mmp1067

188. Heterodisulfide reductase
   CoM-S-S-CoB + 2 H2 + Fdox*1 → 2 H + CoM + HTP + Fdred*1  (cytosol)
   Genes: ((mmp0825 and mmp0821 and mmp0822 and mmp0823 and mmp0824) or (mmp1697 and mmp1692 and mmp1693 and mmp1694 and mmp1695 and mmp1696)) and ((mmp1053 and mmp1054) or (mmp1155 and mmp1154))

189. fumarate reductase, EC 1.3.99.1
   Fumarate + Menaquinol_8 ⇌ Succinate + Menaquinone_8  (cytosol)
   Genes: (mmp1277 and mmp1067) or mmp1277

190. dihydroorotic acid (menaquinone-8), EC 1.3.3.1
   Menaquinone_8 + S-Dihydroorotate → Menaquinol_8 + Orotate  (cytosol)
   Genes: mmp0439 and mmp0919

191. fumarate reductase, EC 1.3.99.1
   Fumarate + 2-Demethylmenaquinol_8 ⇌ Succinate + 2-Demethylmenaquinone_8  (cytosol)
   Genes: (mmp1277 and mmp1067) or mmp1277

192. S-adenosylmethione:2-demethylmenaquinone methyltransferase
   S-Adenosyl-L-methionine + 2-Demethylmenaquinone_8 → H + Menaquinone_8 + S-Adenosyl-homocysteine  (cytosol)
   Genes: mmp0497

193. S-adenosyl-L-methionine:cobalt-factor-II C20-methyltransferase, EC 2.1.1.151
   S-Adenosyl-L-methionine + Cobalt-precorrin_2 ⇌ H + S-Adenosyl-homocysteine + Cobalt-precorrin_3  (cytosol)
   Genes: mmp0319

194. S-adenosylmethione:2-demthylmenaquinone methyltransferase (menaquinone 7)
   H + S-Adenosyl-homocysteine + Menaquinone_7 → S-Adenosyl-L-methionine + 2 Demethylmenaquinone 7  (cytosol)

195. DHNAOT7
   CO2 + NADH + PPi + 2 Demethylmenaquinone 7 → NAD + all-trans-Heptaprenyl_diphosphate + 1-4-Dihydroxy-2-naphthoate  (cytosol)

196. O-Succinylbenzoyl-CoA 1,4-dihydroxy-2-naphthoate-lyase, EC 4.1.3.36
   CoA + 1-4-Dihydroxy-2-naphthoate → Succinylbenzoyl-CoA  (cytosol)

197. rxn12008, EC 2.5.1.-
   Isopentenyldiphosphate + all-trans-Heptaprenyl_diphosphate → PPi + Farnesylfarnesylgeraniol  (cytosol)
   Genes: mmp0045

198. trans-hexaprenyltranstransferase, EC 2.5.1.30
   Isopentenyldiphosphate + all-trans-Hexaprenyl_diphosphate ⇌ PPi + all-trans-Heptaprenyl_diphosphate  (cytosol)
   Genes: mmp0045

199. Biotin synthase, EC 2.8.1.6
   S-Adenosyl-L-methionine + Dethiobiotin + S → H + L-Methionine + 5'-Deoxyadenosine + BIOT  (cytosol)
   Genes: mmp1238

200. Methyltransferase, EC 2.1.1.-
   Tetrahydropteroyltri-L-glutamate + S-Adenosyl-L-methionine → H + 5-Methyltetrahydropteroyltri-L-glutamate + S-Adenosyl-homocysteine  (cytosol)
   Genes: mmp0401

201. Trimethylamine N-oxide reductase (demethylmenaquinol 8)
   H2O + 2-Demethylmenaquinone_8 + CH33N → H + 2-Demethylmenaquinol_8 + CH33NO  (cytosol)
   Genes: mmp1502

202. protoporphyrinogen oxidase (anaerobic), EC 1.3.3.4
   3 Succinate + Protoporphyrin → 3 Fumarate + ProtoporphyrinogenIX  (cytosol)

203. PPTT, EC 2.5.1.33
   Isopentenyldiphosphate + All trans Pentaprenyl diphosphate C25H41O7P2 → PPi + all-trans-Hexaprenyl_diphosphate  (cytosol)
   Genes: mmp0045

204. APSPTi, EC 1.8.4.10
   Reduced thioredoxin + APS → Oxidized thioredoxin + Sulfite + AMP  (cytosol)
   Genes: mmp1681

205. ADP:D-fructose-6-phosphate 1-phosphotransferase, EC 2.7.1.146
   ADP + D-fructose-6-phosphate ⇌ D-fructose-1_6-bisphosphate + AMP  (cytosol)
   Genes: mmp1296

206. sulfoethylcysteine synthase
   H + NADH + 2-(sulfomethyl)thiazolidine-4-carboxylate ⇌ NAD + sulfoethylcysteine  (cytosol)

Genes: mmp1204, mmp1444, mmp1277, mmp1067, mmp0282, mmp1171, mmp1698, mmp1489, mmp1423, mmp0566, mmp1206, mmp0319, mmp1060, mmp0326, mmp0946, mmp0575, mmp0397, mmp1592, mmp1255, mmp1011, mmp1026, mmp1474, mmp0697, mmp1510, mmp0263, mmp1614, mmp0584, mmp1496, mmp0414, mmp1616, mmp0613, mmp0402, mmp1397, mmp1516, mmp0594, mmp0956, mmp1286, mmp0970, mmp1635, mmp0958, mmp0651, mmp0650, mmp1244, mmp1245, mmp1246, mmp1247, mmp1248, mmp1249, mmp0070, mmp0508, mmp0509, mmp0510, mmp0511, mmp0512, mmp1526, mmp0323, mmp1238, mmp0401, mmp1504, mmp1502, mmp1505, mmp1507, mmp1503, mmp1506, mmp1220, mmp1478, mmp1477, mmp0028, mmp1687, mmp1316, mmp0003, mmp1315, mmp1396, mmp1216, mmp1072, mmp0439, mmp0919, mmp1211, mmp1631, mmp0058, mmp0045, mmp0356, mmp1293, mmp0497, mmp1487, mmp0276, mmp1681, mmp0825, mmp0821, mmp0822, mmp0823, mmp0824, mmp1697, mmp1692, mmp1693, mmp1694, mmp1695, mmp1696, mmp1053, mmp1054, mmp1155, mmp1154, mmp1296, mmp0979, mmp0980, mmp0981, mmp0982, mmp0983, mmp0984, mmp0985, mmp0315, mmp0316, mmp0713, mmp0714, mmp0138, mmp0139, mmp1297, mmp1298